Model Exported from COBRA Toolbox (emilpaulitz/PCM): MetaCyc:L-valine biosynthesis
Organism: an organism or community that the file does not name
9 reactions and 4 genes.

reaction | equation | compartment | EC | gene rule | PMID
R00006: pyruvate:pyruvate acetaldehydetransferase (decarboxylating); | 2 Pyruvate + H+, proton + 1.04329 prot_G00801 => 2-Acetolactate + CO2, carbon dioxide | chloroplast | 2.2.1.6 | ATKyr_1_3G43920 | -
R03051: 2,3-Dihydroxy-3-methylbutanoate:NADP+ oxidoreductase (isomerizing) | NADPH + H+, proton + 2-Acetolactate + 10.5407 prot_G00786 => NADP+ + (R)-2,3-dihydroxy-3-methylbutanoate | chloroplast | 1.1.1.86 | ATKyr_1_3G53590 | -
R03051_REV: 2,3-Dihydroxy-3-methylbutanoate:NADP+ oxidoreductase (isomerizing) (reversible) | NADP+ + (R)-2,3-dihydroxy-3-methylbutanoate + 3.27932 prot_G00786 => NADPH + H+, proton + 2-Acetolactate | chloroplast | 1.1.1.86 | ATKyr_1_3G53590 | -
R04439_REV: (R)-2,3-dihydroxy-3-methylbutanoate:NADP+ oxidoreductase (isomerizing) (reversible) | NADPH + H+, proton + 2-Acetolactate + 10.5407 prot_G00786 => NADP+ + (R)-2,3-dihydroxy-3-methylbutanoate | chloroplast | 1.1.1.86 | ATKyr_1_3G53590 | -
R04439: (R)-2,3-dihydroxy-3-methylbutanoate:NADP+ oxidoreductase (isomerizing) | NADP+ + (R)-2,3-dihydroxy-3-methylbutanoate + 3.27932 prot_G00786 => NADPH + H+, proton + 2-Acetolactate | chloroplast | 1.1.1.86 | ATKyr_1_3G53590 | -
R04441: (R)-2,3-Dihydroxy-3-methylbutanoate hydro-lyase | (R)-2,3-dihydroxy-3-methylbutanoate + 0.599089 prot_G00946 => H2O, water + 3-Methyl-2-oxobutanoate | chloroplast | 4.2.1.9 | ATKyr_1_3G33130 | -
R04441_REV: (R)-2,3-Dihydroxy-3-methylbutanoate hydro-lyase (reversible) | H2O, water + 3-Methyl-2-oxobutanoate + 0.599089 prot_G00946 => (R)-2,3-dihydroxy-3-methylbutanoate | chloroplast | 4.2.1.9 | ATKyr_1_3G33130 | -
R01214_REV: L-Valine:2-oxoglutarate aminotransferase (reversible) | Glutamate + 3-Methyl-2-oxobutanoate + 0.0598643 prot_G00761 => alpha-Ketoglutarate, 2-Oxoglutarate + L-Valine | chloroplast | 2.6.1.42 | ATKyr_1_3G45010 | -
R01214: L-Valine:2-oxoglutarate aminotransferase | alpha-Ketoglutarate, 2-Oxoglutarate + L-Valine + 0.0846861 prot_G00761 => Glutamate + 3-Methyl-2-oxobutanoate | chloroplast | 2.6.1.42 | ATKyr_1_3G45010 | -

Genes: ATKyr_1_3G43920, ATKyr_1_3G45010, ATKyr_1_3G53590, ATKyr_1_3G33130